Porphyrin and chlorophyll metabolism in Corynebacterium striatum
Subsystem of 43770.575 (emmamglass/Bacterial_Pathogens_GENRE_Database), a genome-scale metabolic model of Corynebacterium striatum. It holds 32 reactions and 42 genes.
The model file names no subsystems; reactions are grouped by the subsystem or pathway that their identifiers have in BiGG, VMH, KEGG or MetaCyc, so a group may be only a fragment of its pathway.
The model names genes by KEGG entries, such as nod:FOH10_31035. These are probably homologs, not this organism's own genes.

reaction | equation | compartment | EC | gene rule | PMID
Ferroxidase, Iron Ii:Oxygen Oxidoreductase | 4 Fe2+ + O2 + 4 H+ <=> 4 fe3 + 2 H2O | cytosol | 1.16.3.1 | nod:FOH10_31035 or ckp:ckrop_1938 | -
S-Adenosyl-L-Methionine:Cobalt-Precorrin-5B (C1)-Methyltransferase | Cobalt-precorrin 5B + S-Adenosyl-L-methionine <=> Cobalt-precorrin 6 + S-Adenosyl-homocysteine + H+ | cytosol | 2.1.1.195 | fpra:CG447_11805 or fpr:FP2_02770 or fpa:FPR_29210 or pth:PTH_0951 | -
Uroporphyrinogen Methyltransferase | UroporphyrinogenIII + 2 S-Adenosyl-L-methionine <=> Precorrin 2 + 2 S-Adenosyl-homocysteine + H+ | cytosol | 2.1.1.107 | cstr:CBE89_10205 or cstr:CBE89_12065 | -
Precorrin 5 <=> Precorrin 6X | Precorrin 5 + H2O + S-Adenosyl-L-methionine <=> Precorrin 6A + S-Adenosyl-homocysteine + Acetate + 2 H+ | cytosol | 2.1.1.152 | mbry:B1812_16085 | -
rxn07588 | S-Adenosyl-L-methionine + Cobalt-precorrin 6B <=> Cobalt-precorrin 7 + S-Adenosyl-homocysteine + H+ | cytosol | 2.1.1.-, 2.1.1.132 | vrm:44547418_01214 | -
Magnesium Protoporphyrin Ix Methyltransferase | S-Adenosyl-L-methionine + H+ + Mg-protoporphyrin IX <=> S-Adenosyl-homocysteine + Mg-Protoporphyrin IX 13-monomethyl ester | cytosol | 2.1.1.11 | lvs:LOKVESSMR4R_03608 | -
rxn11665 | Mg-Protoporphyrin IX 13-monomethyl ester + H2O + A <=> 13(1)-Hydroxy-Mg-protoporphyrin IX 13-monomethyl ester + AH2 | cytosol | - | dma:DMR_44030 or dal:Dalk_1168 or dcb:C3Y92_01135 or cyj:Cyan7822_3999 | -
rxn11666 | 13(1)-Hydroxy-Mg-protoporphyrin IX 13-monomethyl ester + A <=> 13(1)-Oxo-Mg-protoporphyrin IX 13-monomethyl ester + AH2 | cytosol | - | dma:DMR_44030 or dal:Dalk_1168 or dcb:C3Y92_01135 or cyj:Cyan7822_3999 | -
rxn11667 | 13(1)-Oxo-Mg-protoporphyrin IX 13-monomethyl ester + A <=> Divinylprotochlorophyllide + AH2 | cytosol | - | dma:DMR_44030 or dal:Dalk_1168 or dcb:C3Y92_01135 or cyj:Cyan7822_3999 | -
rxn11593 | CoproporphyrinogenIII + 3 A <=> Coproporphyrin III + 3 AH2 | cytosol | - | lxx:Lxx01060 or csp:WM42_1051 | -
Anaerobic Cobalt Chelatase | Co2+ + Sirohydrochlorin <=> Cobalt-precorrin 2 + 2 H+ | cytosol | 4.99.1.3 | cted:CTEST_12150 or kal:KALB_1452 or lgo:JCM16774_2166 | -
adenosylcobyric acid synthase (glutamine-hydrolysing) | Adenosyl cobyrinate diamide + 4 H2O + 4 ATP + 4 L-Glutamine <=> Adenosylcobyric acid + 4 ADP + 4 Phosphate + 4 L-Glutamate + 4 H+ | cytosol | 6.3.5.10 | gem:GM21_3605 | -
Glutamate--Trna Ligase | ATP + L-Glutamate + tRNA-Glu <=> PPi + AMP + H+ + L-Glutamyl-tRNA-Glu | cytosol | 6.1.1.17, 6.1.1.24 | csp:WM42_0211 or cstr:CBE89_12960 | -
L-Glutamate-Semialdehyde: Nadp+ Oxidoreductase(L-Glutamyl-Trna(Glu)-Forming) | L-Glutamyl-tRNA-Glu + NADPH + H+ <=> tRNA-Glu + NADP + L-Glutamate1-semialdehyde | cytosol | 1.2.1.70 | cstr:CBE89_12075 | -
(S)-4-Amino-5-oxopentanoate 4,5-aminomutase | L-Glutamate1-semialdehyde <=> 5-Aminolevulinate | cytosol | 5.4.3.8 | cstr:CBE89_11980 | -
5-Aminolevulinate hydro-lyase(adding 5-aminolevulinate and | 2 5-Aminolevulinate => Porphobilinogen + 2 H2O + H+ | cytosol | 4.2.1.24 | cstr:CBE89_12060 | -
(4-[2-carboxyethyl]-3-[carboxymethyl]pyrrol-2-yl)methyltransferase (hydrolysing) | H2O + 4 Porphobilinogen => 4 NH3 + Hydroxymethylbilane | cytosol | 2.5.1.61, 4.3.1.8 | cstr:CBE89_12070 | -
Hydroxymethylbilane hydro-lyase(cyclizing) | Hydroxymethylbilane <=> H2O + UroporphyrinogenIII | cytosol | 4.2.1.75 | cstr:CBE89_12065 | -
Uroporphyrinogen Iii Decarboxylase | 4 H+ + UroporphyrinogenIII => CoproporphyrinogenIII + 4 CO2 | cytosol | 4.1.1.37 | cstr:CBE89_12045 | -
Coproporphyrinogen-Iii:S-Adenosyl-L-Methionine Oxidoreductase(Decarboxylating) | 2 S-Adenosyl-L-methionine + CoproporphyrinogenIII <=> 2 CO2 + 2 L-Methionine + ProtoporphyrinogenIX + 2 5'-Deoxyadenosine | cytosol | 1.3.98.3, 1.3.99.22 | sti:Sthe_2394 | -
Protoporphyrinogen Oxidase (Ppox) | 2 ProtoporphyrinogenIX + 3 O2 <=> 6 H2O + 2 Protoporphyrin | cytosol | 1.3.3.4 | lxx:Lxx01060 or csp:WM42_1051 | -
Magnesium-protoporphyrin IX chelatase | Mg + Protoporphyrin + H2O + ATP <=> Mg-protoporphyrin IX + ADP + Phosphate + 3 H+ | cytosol | 6.6.1.1 | tav:G4V39_04015 | -
FCLT | Protoporphyrin + Fe2+ <=> Heme + 2 H+ | cytosol | 4.99.1.1 | cstr:CBE89_07335 or soo:FBF35_02515 | -
Heme O Biosynthesis | H2O + Heme + Farnesyldiphosphate <=> hemeO + PPi + H+ | cytosol | 2.5.1.- | cstr:CBE89_07465 | -
rxn05121 | hemeO <=> hemeA | cytosol | - | cstr:CBE89_07455 | -
CobT | Dimethylbenzimidazole + Nicotinate ribonucleotide <=> Niacin + H+ + alpha-Ribazole 5'-phosphate | cytosol | 2.4.2.21 | cstr:CBE89_04925 or bpl:BURPS1106A_1037 or bpsa:BBU_1201 | -
alpha-ribazole 5-phosphate phosphatase | alpha-Ribazole 5'-phosphate + H2O => alpha-Ribazole + Phosphate | cytosol | 3.1.3.73 | cstr:CBE89_04715 or aer:AERYTH_11120 | -
RXN-10642 | UroporphyrinogenI + 4 H+ => CoproporphyrinogenI + 4 CO2 | cytosol | 4.1.1.37 | cstr:CBE89_12045 | -
precorrin-8X methylmutase | Cobalt-precorrin 8 <=> Cobyrinate + H+ | cytosol | 5.4.1.2, 5.4.99.60 | riv:Riv7116_4739 | -
Precorrin 8X 11,12-methylmutase | Precorrin 8 + 3 H+ <=> Hydrogenobyrinate | cytosol | 5.4.1.2, 5.4.99.61 | riv:Riv7116_4739 | -
Bilirubin:oxygen oxidoreductase | 2 Bilirubin + O2 => 2 Biliverdin + 2 H2O | cytosol | 1.3.3.5 | pue:FV140_01735 | -
precorrin-3A,NADH:oxygen oxidoreductase (20-hydroxylating) | Precorrin 3A + NADH + O2 + 2 H+ <=> Precorrin 3B + H2O + NAD | cytosol | 1.14.13.83 | cstr:CBE89_07150 | -